A KEGG organism pathway
Organism: Streptococcus suis JS14 (serotype 14) (Prokaryotes > Bacteria > Bacilli > Streptococcus)
The steps and any description are KEGG's general ones. This genome's genes are matched to them by orthology.

Reactions
Acetoacetyl-CoA => Acetyl-CoA. 2 Acetyl-CoA <=> CoA + Acetoacetyl-CoA (R00238, EC 2.3.1.9). Catalysed by acetyl-CoA C-acetyltransferase: SSUJS14_1611.
Enzyme N6-(dihydrolipoyl)lysine => Enzyme N6-(lipoyl)lysine. Enzyme N6-(dihydrolipoyl)lysine + NAD+ <=> Enzyme N6-(lipoyl)lysine + NADH + H+ (R07618, EC 1.8.1.4). Catalysed by dihydrolipoyl dehydrogenase: SSUJS14_1796.

Compounds on the reference map, across all species
Acetyl-CoA; 2-Oxoglutarate; Glycine; Succinate; L-Lysine; Thiamin diphosphate; Butanoyl-CoA; Acetoacetate; 2-Oxoadipate; Acetoacetyl-CoA; L-Pipecolate; 5-Aminopentanoate; N6-(L-1,3-Dicarboxypropyl)-L-lysine; (S)-2,3,4,5-Tetrahydropyridine-2-carboxylate; Carnitine; Glutarate; Glutaryl-CoA; D-Lysine; Crotonoyl-CoA; L-2-Aminoadipate; 5-Aminopentanamide; (R)-2-Hydroxyglutarate; (3S)-3,6-Diaminohexanoate; (S)-3-Hydroxybutanoyl-CoA; 4-Trimethylammoniobutanal; 4-Trimethylammoniobutanoate; (3S,5S)-3,5-Diaminohexanoate; Procollagen 5-hydroxy-L-lysine; (3S)-3-Hydroxy-N6,N6,N6-trimethyl-L-lysine; Cadaverine; Protein lysine; N6-Acetyl-L-lysine; 5-Acetamidopentanoate; (S)-2-Hydroxyglutarate; 6-Amino-2-oxohexanoate; 5-Oxopentanoate; 5-Phosphooxy-L-lysine; (S)-5-Amino-3-oxohexanoic acid; N6,N6,N6-Trimethyl-L-lysine; D-Lysopine; L-2-Aminoadipate 6-semialdehyde; Delta1-Piperideine-2-carboxylate; 5-(D-Galactosyloxy)-L-lysine-procollagen; (2R,5S)-2,5-Diaminohexanoate; L-3-Aminobutyryl-CoA; Protein N6-methyl-L-lysine; Protein N6,N6-dimethyl-L-lysine; Protein N6,N6,N6-trimethyl-L-lysine; 6-Acetamido-2-oxohexanoate; 2-Amino-5-oxohexanoate; [Dihydrolipoyllysine-residue succinyltransferase] S-glutaryldihydrolipoyllysine; 5-Aminopentanal; Enzyme N6-(lipoyl)lysine; Enzyme N6-(dihydrolipoyl)lysine; L-Hydroxylysine; 4-Carboxy-1-hydroxybutyryl-ThPP

Name of this pathway: Lysine degradation - Streptococcus suis JS14 (serotype 14)
KEGG pathway sui00310
Class: Metabolism > Amino acid metabolism

Related pathways
Citrate cycle (TCA cycle); Lysine biosynthesis; Biotin metabolism
